Lactobacillus parabuchneri strain FAM21829 (Tjmoutinho/Lactobacillus): Anthocyanin biosynthesis
Organism: Lentilactobacillus parabuchneri
6 reactions and 1 gene.
The model file names no subsystems; reactions are grouped by the subsystem or pathway that their identifiers have in BiGG, VMH, KEGG or MetaCyc, so a group may be only a fragment of its pathway.

1. hydroxycinnamoyl-CoA:anthocyanidin 3,5-diglucoside 5-O-glucoside-6'''-O-hydroxycinnamoyltransferase (rxn07670_c), EC 2.3.1.153
   4-Coumaroyl-CoA + Pelargonin <=> CoA + Pelargonidin 3-O-beta-D-glucoside 5-O-(6-coumaroyl-beta-D-glucoside)  (cytosol)
   Genes: 152331_._19_._peg_._1638

2. hydroxycinnamoyl-CoA:anthocyanidin 3,5-diglucoside 5-O-glucoside-6'''-O-hydroxycinnamoyltransferase (rxn07721_c), EC 2.3.1.153
   Caffeoyl-CoA + Cyanin <=> CoA + Cyanidin 3-glucoside 5-caffeoylglucoside  (cytosol)
   Genes: 152331_._19_._peg_._1638

3. hydroxycinnamoyl-CoA:anthocyanidin 3,5-diglucoside 5-O-glucoside-6'''-O-hydroxycinnamoyltransferase (rxn07734_c), EC 2.3.1.153
   Caffeoyl-CoA + Delphin <=> CoA + Delphinidin 3-glucoside 5-caffoyl-glucoside  (cytosol)
   Genes: 152331_._19_._peg_._1638

4. hydroxycinnamoyl-CoA:anthocyanidin 3,5-diglucoside 5-O-glucoside-6'''-O-hydroxycinnamoyltransferase (rxn07673_c), EC 2.3.1.153
   4-Coumaroyl-CoA + Delphin <=> CoA + Delphinidin 3-O-beta-D-glucoside 5-O-(6-coumaroyl-beta-D-glucoside)  (cytosol)
   Genes: 152331_._19_._peg_._1638

5. hydroxycinnamoyl-CoA:anthocyanidin 3,5-diglucoside 5-O-glucoside-6'''-O-hydroxycinnamoyltransferase (rxn07720_c), EC 2.3.1.153
   Caffeoyl-CoA + Pelargonin <=> CoA + Pelargonidin 3-glucoside 5-caffeoylglucoside  (cytosol)
   Genes: 152331_._19_._peg_._1638

6. hydroxycinnamoyl-CoA:anthocyanidin 3,5-diglucoside 5-O-glucoside-6'''-O-hydroxycinnamoyltransferase (rxn07672_c), EC 2.3.1.153
   4-Coumaroyl-CoA + Cyanin <=> CoA + Cyanidin 3-O-beta-D-glucoside 5-O-(6-coumaroyl-beta-D-glucoside)  (cytosol)
   Genes: 152331_._19_._peg_._1638